Unassigned in Escherichia coli KTE45
Subsystem of AGORA2 Escherichia coli KTE45, a genome-scale metabolic model of Escherichia coli KTE45, version 2.01. It holds 5 reactions and 10 genes.

1. Propanoate:CoA ligase (AMP-forming) irreversible
   ATP + H+ + Propionate -> Propinol adenylate + Diphosphate  (cytosol)
   Genes: WP_000078206.1 or WGK_RS21495

2. Propinol Adenylate:Coa Ligase (AMP-Forming) Ec:6.2.1.17 Ec:6.2.1.1
   Propinol adenylate + CoA <-> AMP + H+ + Propanoyl-CoA  (cytosol)
   Genes: WGK_RS21495 or WP_000078206.1

3. ATP:(R)-Glycerate 3-Phosphotransferase Ec:2.7.1.31
   ATP + D-glycerate -> 3-Phospho-D-glycerate + ADP + H+  (cytosol)
   Genes: (WP_001441901.1 or WP_000706584.1 or WGK_RS17465 or WGK_RS20320) or (WGK_RS12095 or WGK_RS08115 or WP_001296097.1)

4. Isocitrate:NADP+ Oxidoreductase (Decarboxylating) Ec:1.1.1.42
   Isocitrate + NADP+ <-> oxalatosuccinate(3-) + H+ + NADPH  (cytosol)
   Genes: WGK_RS14230

5. Oxalosuccinate:NADP+ Oxidoreductase (Decarboxylating) Ec:1.1.1.42
   oxalatosuccinate(3-) + H+ -> 2-Oxoglutarate + CO2  (cytosol)
   Genes: WGK_RS14230